Glutathione metabolism in Haemophilus influenzae R2846
Subsystem of AGORA 1.03 Haemophilus influenzae R2846, a genome-scale metabolic model of Haemophilus influenzae R2846. It holds 3 reactions and 6 genes.

1. Alanyl Aminopeptidase (Cys-Gly) (AMPTASECG), EC 3.4.11.1, 3.4.11.2, 3.4.11.23
   L-cysteinylglycine + H2O → L-cysteine + Glycine  (cytosol)
   Genes: g.545.peg.1263 or g.545.peg.1303 or g.545.peg.824 or g.545.peg.682 or g.545.peg.130

2. Gamma-glutamyltransferase (GGTA)
   L-cysteinylglycine + L-glutamate(1-) → Reduced glutathione + H2O  (cytosol)
   Genes: unknown gene

3. glutathione disulfide reductase (GTHRD)
   2 Reduced glutathione + NADP+ ⇌ Oxidized glutathione + H+ + NADPH  (cytosol)
   Genes: g.545.peg.1387